Gut microbiome atlas model msp_0655: Riboflavin metabolism
Organism: [Ruminococcus] sp. 2789STDY5608817 / [Eubacterium] sp. 2789STDY5834872 (metagenomic species pangenome msp_0655)
4 reactions.
The model file names no subsystems; reactions are grouped by the subsystem or pathway that their identifiers have in BiGG, VMH, KEGG or MetaCyc, so a group may be only a fragment of its pathway.

1. pyrimidine phosphatase (rxn05039), EC 3.1.3.-
   H2O + 5-Amino-6--5-phosphoribitylaminouracil => Phosphate + H+ + 4--1-D-Ribitylamino-5-aminouracil  (cytosol)

2. ATP:FMN adenylyltransferase (rxn00122), EC 2.7.7.2
   ATP + FMN => PPi + FAD  (cytosol)

3. Riboflavin-5-phosphate phosphohydrolase (acid optimum) (rxn00391), EC 3.1.3.2
   H2O + FMN => Phosphate + H+ + Riboflavin  (cytosol)

4. ATP:riboflavin 5'-phosphotransferase (rxn00392), EC 2.7.1.26
   ATP + Riboflavin => ADP + FMN  (cytosol)